One subsystem of AGORA 1.03 Clostridium sp. SS2/1, a genome-scale metabolic model of Clostridium sp. SS2/1: 99 reactions and 11 genes.

reaction | equation | compartment | EC | gene rule | PMID
3-oxoacyl-[acyl-carrier-protein] synthase (n-C10:0) | proton + Malonyl-[acyl-carrier protein] + Octanoyl-ACP (n-C8:0ACP) => 3-Oxodecanoyl-[acyl-carrier protein] + acyl carrier protein + carbon dioxide | cytosol | 2.3.1.86 | 411484.7.peg.2131 and 411484.7.peg.2318 | -
3-oxoacyl-[acyl-carrier-protein] reductase (n-C10:0) | 3-Oxodecanoyl-[acyl-carrier protein] + proton + Nicotinamide adenine dinucleotide phosphate - reduced <=> (R)-3-Hydroxydecanoyl-[acyl-carrier protein] + Nicotinamide adenine dinucleotide phosphate | cytosol | 1.1.1.100, 2.3.1.-, 2.3.1.85 | 411484.7.peg.1247 or 411484.7.peg.2132 or 411484.7.peg.2921 or 411484.7.peg.698 | -
3-hydroxyacyl-[acyl-carrier-protein] dehydratase (n-C10:0) | (R)-3-Hydroxydecanoyl-[acyl-carrier protein] => Water + trans-Dec-2-enoyl-[acyl-carrier protein] | cytosol | 2.3.1.-, 2.3.1.85, 2.3.1.86 | 411484.7.peg.2129 | -
acyl-[acyl-carrier-protein] synthetase  (n-C12:0) | acyl carrier protein + ATP + laurate => AMP + Dodecanoyl-ACP (n-C12:0ACP) + Diphosphate | cytosol | 6.2.1. | - | -
3-oxoacyl-[acyl-carrier-protein] synthase (n-C14:0) | Dodecanoyl-ACP (n-C12:0ACP) + proton + Malonyl-[acyl-carrier protein] => 3-Oxotetradecanoyl-[acyl-carrier protein] + acyl carrier protein + carbon dioxide | cytosol | 2.3.1.86 | 411484.7.peg.2131 and 411484.7.peg.2318 | -
3-oxoacyl-[acyl-carrier-protein] reductase (n-C14:0) | 3-Oxotetradecanoyl-[acyl-carrier protein] + proton + Nicotinamide adenine dinucleotide phosphate - reduced <=> (R)-3-Hydroxytetradecanoyl-[acyl-carrier protein] + Nicotinamide adenine dinucleotide phosphate | cytosol | 1.1.1.100, 2.3.1.-, 2.3.1.85 | 411484.7.peg.1247 or 411484.7.peg.2132 or 411484.7.peg.2921 or 411484.7.peg.698 | -
3-hydroxyacyl-[acyl-carrier-protein] dehydratase (n-C14:0) | (R)-3-Hydroxytetradecanoyl-[acyl-carrier protein] => Water + trans-Tetradec-2-enoyl-[acyl-carrier protein] | cytosol | 2.3.1.-, 2.3.1.85, 2.3.1.86 | 411484.7.peg.2129 | -
10-methyl-undecanoyl-ACPmalonyl-[acyl-carrier-protein] C-acyltransferase (decarboxylating) | 10-methyl-undecanoyl-ACP + proton + Malonyl-[acyl-carrier protein] => 12-methyl-3-oxo-tridecanoyl-ACP + acyl carrier protein + carbon dioxide | cytosol | - | 411484.7.peg.2131 and 411484.7.peg.2318 | -
12-methyl-3-oxo-tridecanoyl-ACPNADP+ oxidoreductase | 12-methyl-3-oxo-tridecanoyl-ACP + proton + Nicotinamide adenine dinucleotide phosphate - reduced <=> 12-methyl-3-hydroxy-tridecanoyl-ACP + Nicotinamide adenine dinucleotide phosphate | cytosol | - | 411484.7.peg.1247 or 411484.7.peg.2132 or 411484.7.peg.2921 or 411484.7.peg.698 | -
12-methyl-3-hydroxy-tridecanoyl-ACP hydro-lyase | 12-methyl-3-hydroxy-tridecanoyl-ACP => 12-methyl-trans-tridec-2-enoyl-ACP + Water | cytosol | - | 411484.7.peg.2129 | -
10-methyl-dodecanoyl-ACPmalonyl-[acyl-carrier-protein] C-acyltransferase (decarboxylating) | 10-methyl-dodecanoyl-ACP + proton + Malonyl-[acyl-carrier protein] => 12-methyl-3-oxo-tetra-decanoyl-ACP + acyl carrier protein + carbon dioxide | cytosol | - | 411484.7.peg.2131 and 411484.7.peg.2318 | -
12-methyl-3-oxo-tetra-decanoyl-ACPNADP+ oxidoreductase | 12-methyl-3-oxo-tetra-decanoyl-ACP + proton + Nicotinamide adenine dinucleotide phosphate - reduced <=> 12-methyl-3-hydroxy-tetra-decanoyl-ACP + Nicotinamide adenine dinucleotide phosphate | cytosol | - | 411484.7.peg.1247 or 411484.7.peg.2132 or 411484.7.peg.2921 or 411484.7.peg.698 | -
12-methyl-3-hydroxy-tetra-decanoyl-ACP hydro-lyase | 12-methyl-3-hydroxy-tetra-decanoyl-ACP => 12-methyl-trans-tetra-dec-2-enoyl-ACP + Water | cytosol | - | 411484.7.peg.2129 | -
11-methyl-dodecanoyl-ACPmalonyl-[acyl-carrier-protein] C-acyltransferase (decarboxylating) | 11-methyl-dodecanoyl-ACP + proton + Malonyl-[acyl-carrier protein] => 13-methyl-3-oxo-tetra-decanoyl-ACP + acyl carrier protein + carbon dioxide | cytosol | - | 411484.7.peg.2131 and 411484.7.peg.2318 | -
13-methyl-3-oxo-tetra-decanoyl-ACPNADP+ oxidoreductase | 13-methyl-3-oxo-tetra-decanoyl-ACP + proton + Nicotinamide adenine dinucleotide phosphate - reduced <=> 13-methyl-3-hydroxy-tetra-decanoyl-ACP + Nicotinamide adenine dinucleotide phosphate | cytosol | - | 411484.7.peg.1247 or 411484.7.peg.2132 or 411484.7.peg.2921 or 411484.7.peg.698 | -
13-methyl-3-hydroxy-tetra-decanoyl-ACP hydro-lyase | 13-methyl-3-hydroxy-tetra-decanoyl-ACP => 13-methyl-trans-tetra-dec-2-enoyl-ACP + Water | cytosol | - | 411484.7.peg.2129 | -
3-oxoacyl-[acyl-carrier-protein] synthase (n-C12:0) | Decanoyl-ACP (n-C10:0ACP) + proton + Malonyl-[acyl-carrier protein] => 3-Oxododecanoyl-[acyl-carrier protein] + acyl carrier protein + carbon dioxide | cytosol | 2.3.1.86 | 411484.7.peg.2131 and 411484.7.peg.2318 | -
3-oxoacyl-[acyl-carrier-protein] reductase (n-C12:0) | 3-Oxododecanoyl-[acyl-carrier protein] + proton + Nicotinamide adenine dinucleotide phosphate - reduced <=> (R)-3-Hydroxydodecanoyl-[acyl-carrier protein] + Nicotinamide adenine dinucleotide phosphate | cytosol | 1.1.1.100, 2.3.1.-, 2.3.1.85 | 411484.7.peg.1247 or 411484.7.peg.2132 or 411484.7.peg.2921 or 411484.7.peg.698 | -
3-hydroxyacyl-[acyl-carrier-protein] dehydratase (n-C12:0) | (R)-3-Hydroxydodecanoyl-[acyl-carrier protein] => Water + trans-Dodec-2-enoyl-[acyl-carrier protein] | cytosol | 2.3.1.-, 2.3.1.85, 2.3.1.86 | 411484.7.peg.2129 | -
12-methyl-tridecanoyl-ACPmalonyl-[acyl-carrier-protein] C-acyltransferase (decarboxylating) | 12-methyl-tridecanoyl-ACP + proton + Malonyl-[acyl-carrier protein] => 14-methyl-3-oxo-pentadecanoyl-ACP + acyl carrier protein + carbon dioxide | cytosol | - | 411484.7.peg.2131 and 411484.7.peg.2318 | -
14-methyl-3-oxo-pentadecanoyl-ACPNADP+ oxidoreductase | 14-methyl-3-oxo-pentadecanoyl-ACP + proton + Nicotinamide adenine dinucleotide phosphate - reduced <=> 14-methyl-3-hydroxy-pentadecanoyl-ACP + Nicotinamide adenine dinucleotide phosphate | cytosol | - | 411484.7.peg.1247 or 411484.7.peg.2132 or 411484.7.peg.2921 or 411484.7.peg.698 | -
14-methyl-3-hydroxy-pentadecanoyl-ACP hydro-lyase | 14-methyl-3-hydroxy-pentadecanoyl-ACP => 14-methyl-trans-pentadec-2-enoyl-ACP + Water | cytosol | - | 411484.7.peg.2129 | -
12-methyl-tetra-decanoyl-ACPmalonyl-[acyl-carrier-protein] C-acyltransferase (decarboxylating) | 12-methyl-tetra-decanoyl-ACP + proton + Malonyl-[acyl-carrier protein] => 14-methyl-3-oxo-hexa-decanoyl-ACP + acyl carrier protein + carbon dioxide | cytosol | - | 411484.7.peg.2131 and 411484.7.peg.2318 | -
14-methyl-3-oxo-hexa-decanoyl-ACPNADP+ oxidoreductase | 14-methyl-3-oxo-hexa-decanoyl-ACP + proton + Nicotinamide adenine dinucleotide phosphate - reduced <=> 14-methyl-3-hydroxy-hexa-decanoyl-ACP + Nicotinamide adenine dinucleotide phosphate | cytosol | - | 411484.7.peg.1247 or 411484.7.peg.2132 or 411484.7.peg.2921 or 411484.7.peg.698 | -
14-methyl-3-hydroxy-hexa-decanoyl-ACP hydro-lyase | 14-methyl-3-hydroxy-hexa-decanoyl-ACP => 14-methyl-trans-hexa-dec-2-enoyl-ACP + Water | cytosol | - | 411484.7.peg.2129 | -
13-methyl-tetra-decanoyl-ACPmalonyl-[acyl-carrier-protein] C-acyltransferase (decarboxylating) | 13-methyl-tetra-decanoyl-ACP + proton + Malonyl-[acyl-carrier protein] => 15-methyl-3-oxo-hexa-decanoyl-ACP + acyl carrier protein + carbon dioxide | cytosol | - | 411484.7.peg.2131 and 411484.7.peg.2318 | -
15-methyl-3-oxo-hexa-decanoyl-ACPNADP+ oxidoreductase | 15-methyl-3-oxo-hexa-decanoyl-ACP + proton + Nicotinamide adenine dinucleotide phosphate - reduced <=> 15-methyl-3-hydroxy-hexa-decanoyl-ACP + Nicotinamide adenine dinucleotide phosphate | cytosol | - | 411484.7.peg.1247 or 411484.7.peg.2132 or 411484.7.peg.2921 or 411484.7.peg.698 | -
15-methyl-3-hydroxy-hexa-decanoyl-ACP hydro-lyase | 15-methyl-3-hydroxy-hexa-decanoyl-ACP => 15-methyl-trans-hexa-dec-2-enoyl-ACP + Water | cytosol | - | 411484.7.peg.2129 | -
3-oxoacyl-[acyl-carrier-protein] synthase (n-C16:0) | proton + Malonyl-[acyl-carrier protein] + Myristoyl-ACP (n-C14:0ACP) => 3-Oxohexadecanoyl-[acyl-carrier protein] + acyl carrier protein + carbon dioxide | cytosol | 2.3.1.86 | 411484.7.peg.2131 and 411484.7.peg.2318 | -
3-oxoacyl-[acyl-carrier-protein] reductase (n-C16:0) | 3-Oxohexadecanoyl-[acyl-carrier protein] + proton + Nicotinamide adenine dinucleotide phosphate - reduced <=> R-3-hydroxypalmitoyl-[acyl-carrier protein] + Nicotinamide adenine dinucleotide phosphate | cytosol | 1.1.1.100, 2.3.1.-, 2.3.1.85 | 411484.7.peg.1247 or 411484.7.peg.2132 or 411484.7.peg.2921 or 411484.7.peg.698 | -
3-hydroxyacyl-[acyl-carrier-protein] dehydratase (n-C16:0) | R-3-hydroxypalmitoyl-[acyl-carrier protein] => Water + trans-Hexadec-2-enoyl-[acyl-carrier protein] | cytosol | 2.3.1.-, 2.3.1.85, 2.3.1.86 | 411484.7.peg.2129 | -
3-oxoacyl-[acyl-carrier-protein] synthase (n-C18:0) | proton + Malonyl-[acyl-carrier protein] + Palmitoyl-ACP (n-C16:0ACP) => 3-Oxooctadecanoyl-[acyl-carrier protein] + acyl carrier protein + carbon dioxide | cytosol | 2.3.1.41 | 411484.7.peg.2131 and 411484.7.peg.2318 | -
3-oxoacyl-[acyl-carrier-protein] reductase (n-C18:0) | 3-Oxooctadecanoyl-[acyl-carrier protein] + proton + Nicotinamide adenine dinucleotide phosphate - reduced <=> (R)-3-Hydroxyoctadecanoyl-[acyl-carrier protein] + Nicotinamide adenine dinucleotide phosphate | cytosol | 1.1.1.100 | 411484.7.peg.1247 or 411484.7.peg.2132 or 411484.7.peg.2921 or 411484.7.peg.698 | -
3-hydroxyacyl-[acyl-carrier-protein] dehydratase (n-C18:0) | (R)-3-Hydroxyoctadecanoyl-[acyl-carrier protein] => Water + trans-octadec-2-enoyl-[acyl-carrier protein] | cytosol | 2.3.1.-, 4.2.1.-, 4.2.1.61 | 411484.7.peg.2129 | -
2-methylpropionyl-ACPmalonyl-[acyl-carrier-protein] C-acyltransferase (decarboxylating) | 2-methylpropionyl-ACP,isobutyryl-ACP + proton + Malonyl-[acyl-carrier protein] => 4-methyl-3-oxo-pentanoyl-ACP + acyl carrier protein + carbon dioxide | cytosol | - | 411484.7.peg.2131 and 411484.7.peg.2318 | -
4-methyl-3-oxo-pentanoyl-ACPNADP+ oxidoreductase | 4-methyl-3-oxo-pentanoyl-ACP + proton + Nicotinamide adenine dinucleotide phosphate - reduced <=> 4-methyl-3-hydroxy-pentanoyl-ACP + Nicotinamide adenine dinucleotide phosphate | cytosol | - | 411484.7.peg.1247 or 411484.7.peg.2132 or 411484.7.peg.2921 or 411484.7.peg.698 | -
4-methyl-3-hydroxy-pentanoyl-ACP hydro-lyase | 4-methyl-3-hydroxy-pentanoyl-ACP => 4-methyl-trans-pent-2-enoyl-ACP + Water | cytosol | - | 411484.7.peg.2129 | -
3-methylbutanoyl-ACPmalonyl-[acyl-carrier-protein] C-acyltransferase (decarboxylating) | 3-methylbutanoyl-ACP,isovaleryl-ACP + proton + Malonyl-[acyl-carrier protein] => 5-methyl-3-oxo-hexanoyl-ACP + acyl carrier protein + carbon dioxide | cytosol | - | 411484.7.peg.2131 and 411484.7.peg.2318 | -
5-methyl-3-oxo-hexanoyl-ACPNADP+ oxidoreductase | 5-methyl-3-oxo-hexanoyl-ACP + proton + Nicotinamide adenine dinucleotide phosphate - reduced <=> 5-methyl-3-hydroxy-hexanoyl-ACP + Nicotinamide adenine dinucleotide phosphate | cytosol | - | 411484.7.peg.1247 or 411484.7.peg.2132 or 411484.7.peg.2921 or 411484.7.peg.698 | -
5-methyl-3-hydroxy-hexanoyl-ACP hydro-lyase | 5-methyl-3-hydroxy-hexanoyl-ACP => 5-methyl-trans-hex-2-enoyl-ACP + Water | cytosol | - | 411484.7.peg.2129 | -
4-methyl-3-oxo-hexanoyl-ACPmalonyl-[acyl-carrier-protein] C-acyltransferase (decarboxylating) | 2-methylbutanoyl-ACP,2-methylbutyryl-ACP + proton + Malonyl-[acyl-carrier protein] => 4-methyl-3-oxo-hexanoyl-ACP + acyl carrier protein + carbon dioxide | cytosol | - | 411484.7.peg.2131 and 411484.7.peg.2318 | -
4-methyl-3-oxo-hexanoyl-ACPNADP+ oxidoreductase | 4-methyl-3-oxo-hexanoyl-ACP + proton + Nicotinamide adenine dinucleotide phosphate - reduced <=> 4-methyl-3-hydroxy-hexanoyl-ACP + Nicotinamide adenine dinucleotide phosphate | cytosol | - | 411484.7.peg.1247 or 411484.7.peg.2132 or 411484.7.peg.2921 or 411484.7.peg.698 | -
4-methyl-3-hydroxy-hexanoyl-ACP hydro-lyase | 4-methyl-3-hydroxy-hexanoyl-ACP => 4-methyl-trans-hex-2-enoyl-ACP + Water | cytosol | - | 411484.7.peg.2129 | -
4-methyl-pentanoyl-ACPmalonyl-[acyl-carrier-protein] C-acyltransferase (decarboxylating) | 4-methyl-pentanoyl-ACP + proton + Malonyl-[acyl-carrier protein] => 6-methyl-3-oxo-heptanoyl-ACP + acyl carrier protein + carbon dioxide | cytosol | - | 411484.7.peg.2131 and 411484.7.peg.2318 | -
6-methyl-3-oxo-heptanoyl-ACPNADP+ oxidoreductase | 6-methyl-3-oxo-heptanoyl-ACP + proton + Nicotinamide adenine dinucleotide phosphate - reduced <=> 6-methyl-3-hydroxy-heptanoyl-ACP + Nicotinamide adenine dinucleotide phosphate | cytosol | - | 411484.7.peg.1247 or 411484.7.peg.2132 or 411484.7.peg.2921 or 411484.7.peg.698 | -
6-methyl-3-hydroxy-heptanoyl-ACP hydro-lyase | 6-methyl-3-hydroxy-heptanoyl-ACP => 6-methyl-trans-hept-2-enoyl-ACP + Water | cytosol | - | 411484.7.peg.2129 | -
4-methyl-hexanoyl-ACPmalonyl-[acyl-carrier-protein] C-acyltransferase (decarboxylating) | 4-methyl-hexanoyl-ACP + proton + Malonyl-[acyl-carrier protein] => 6-methyl-3-oxo-octanoyl-ACP + acyl carrier protein + carbon dioxide | cytosol | - | 411484.7.peg.2131 and 411484.7.peg.2318 | -
6-methyl-3-oxo-octanoyl-ACPNADP+ oxidoreductase | 6-methyl-3-oxo-octanoyl-ACP + proton + Nicotinamide adenine dinucleotide phosphate - reduced <=> 6-methyl-3-hydroxy-octanoyl-ACP + Nicotinamide adenine dinucleotide phosphate | cytosol | - | 411484.7.peg.1247 or 411484.7.peg.2132 or 411484.7.peg.2921 or 411484.7.peg.698 | -
6-methyl-3-hydroxy-octanoyl-ACP hydro-lyase | 6-methyl-3-hydroxy-octanoyl-ACP => 6-methyl-trans-oct-2-enoyl-ACP + Water | cytosol | - | 411484.7.peg.2129 | -
5-methyl-hexanoyl-ACPmalonyl-[acyl-carrier-protein] C-acyltransferase (decarboxylating) | 5-methyl-hexanoyl-ACP + proton + Malonyl-[acyl-carrier protein] => 7-methyl-3-oxo-octanoyl-ACP + acyl carrier protein + carbon dioxide | cytosol | - | 411484.7.peg.2131 and 411484.7.peg.2318 | -
7-methyl-3-oxo-octanoyl-ACPNADP+ oxidoreductase | 7-methyl-3-oxo-octanoyl-ACP + proton + Nicotinamide adenine dinucleotide phosphate - reduced <=> 7-methyl-3-hydroxy-octanoyl-ACP + Nicotinamide adenine dinucleotide phosphate | cytosol | - | 411484.7.peg.1247 or 411484.7.peg.2132 or 411484.7.peg.2921 or 411484.7.peg.698 | -
7-methyl-3-hydroxy-octanoyl-ACP hydro-lyase | 7-methyl-3-hydroxy-octanoyl-ACP => 7-methyl-trans-oct-2-enoyl-ACP + Water | cytosol | - | 411484.7.peg.2129 | -
3-oxoacyl-[acyl-carrier-protein] synthase (n-C6:0) | Butyryl-ACP (n-C4:0ACP) + proton + Malonyl-[acyl-carrier protein] => 3-Oxohexanoyl-[acyl-carrier protein] + acyl carrier protein + carbon dioxide | cytosol | 2.3.1.86 | 411484.7.peg.2131 and 411484.7.peg.2318 | -
3-oxoacyl-[acyl-carrier-protein] reductase (n-C6:0) | 3-Oxohexanoyl-[acyl-carrier protein] + proton + Nicotinamide adenine dinucleotide phosphate - reduced <=> (R)-3-Hydroxyhexanoyl-[acyl-carrier protein] + Nicotinamide adenine dinucleotide phosphate | cytosol | 1.1.1.100, 2.3.1.-, 2.3.1.85 | 411484.7.peg.1247 or 411484.7.peg.2132 or 411484.7.peg.2921 or 411484.7.peg.698 | -
3-hydroxyacyl-[acyl-carrier-protein] dehydratase (n-C6:0) | (R)-3-Hydroxyhexanoyl-[acyl-carrier protein] => Water + trans-Hex-2-enoyl-[acyl-carrier protein] | cytosol | 2.3.1.-, 2.3.1.85, 2.3.1.86 | 411484.7.peg.2129 | -
6-methyl-heptanoyl-ACPmalonyl-[acyl-carrier-protein] C-acyltransferase (decarboxylating) | 6-methyl-heptanoyl-ACP + proton + Malonyl-[acyl-carrier protein] => 8-methyl-3-oxo-nonanoyl-ACP + acyl carrier protein + carbon dioxide | cytosol | - | 411484.7.peg.2131 and 411484.7.peg.2318 | -
8-methyl-3-oxo-nonanoyl-ACPNADP+ oxidoreductase | 8-methyl-3-oxo-nonanoyl-ACP + proton + Nicotinamide adenine dinucleotide phosphate - reduced <=> 8-methyl-3-hydroxy-nonanoyl-ACP + Nicotinamide adenine dinucleotide phosphate | cytosol | - | 411484.7.peg.1247 or 411484.7.peg.2132 or 411484.7.peg.2921 or 411484.7.peg.698 | -
8-methyl-3-hydroxy-nonanoyl-ACP hydro-lyase | 8-methyl-3-hydroxy-nonanoyl-ACP => 8-methyl-trans-non-2-enoyl-ACP + Water | cytosol | - | 411484.7.peg.2129 | -
6-methyl-octanoyl-ACPmalonyl-[acyl-carrier-protein] C-acyltransferase (decarboxylating) | 6-methyl-octanoyl-ACP + proton + Malonyl-[acyl-carrier protein] => 8-methyl-3-oxo-decanoyl-ACP + acyl carrier protein + carbon dioxide | cytosol | - | 411484.7.peg.2131 and 411484.7.peg.2318 | -
8-methyl-3-oxo-decanoyl-ACPNADP+ oxidoreductase | 8-methyl-3-oxo-decanoyl-ACP + proton + Nicotinamide adenine dinucleotide phosphate - reduced <=> 8-methyl-3-hydroxy-decanoyl-ACP + Nicotinamide adenine dinucleotide phosphate | cytosol | - | 411484.7.peg.1247 or 411484.7.peg.2132 or 411484.7.peg.2921 or 411484.7.peg.698 | -
8-methyl-3-hydroxy-decanoyl-ACP hydro-lyase | 8-methyl-3-hydroxy-decanoyl-ACP => 8-methyl-trans-dec-2-enoyl-ACP + Water | cytosol | - | 411484.7.peg.2129 | -
7-methyl-octanoyl-ACPmalonyl-[acyl-carrier-protein] C-acyltransferase (decarboxylating) | 7-methyl-octanoyl-ACP + proton + Malonyl-[acyl-carrier protein] => 9-methyl-3-oxo-decanoyl-ACP + acyl carrier protein + carbon dioxide | cytosol | - | 411484.7.peg.2131 and 411484.7.peg.2318 | -
9-methyl-3-oxo-decanoyl-ACPNADP+ oxidoreductase | 9-methyl-3-oxo-decanoyl-ACP + proton + Nicotinamide adenine dinucleotide phosphate - reduced <=> 9-methyl-3-hydroxy-decanoyl-ACP + Nicotinamide adenine dinucleotide phosphate | cytosol | - | 411484.7.peg.1247 or 411484.7.peg.2132 or 411484.7.peg.2921 or 411484.7.peg.698 | -
9-methyl-3-hydroxy-decanoyl-ACP hydro-lyase | 9-methyl-3-hydroxy-decanoyl-ACP => 9-methyl-trans-dec-2-enoyl-ACP + Water | cytosol | - | 411484.7.peg.2129 | -
3-oxoacyl-[acyl-carrier-protein] synthase (n-C8:0) | proton + Hexanoyl-ACP (n-C6:0ACP) + Malonyl-[acyl-carrier protein] => 3-Oxooctanoyl-[acyl-carrier protein] + acyl carrier protein + carbon dioxide | cytosol | 2.3.1.86 | 411484.7.peg.2131 and 411484.7.peg.2318 | -
3-oxoacyl-[acyl-carrier-protein] reductase (n-C8:0) | 3-Oxooctanoyl-[acyl-carrier protein] + proton + Nicotinamide adenine dinucleotide phosphate - reduced <=> (R)-3-Hydroxyoctanoyl-[acyl-carrier protein] + Nicotinamide adenine dinucleotide phosphate | cytosol | 1.1.1.100, 2.3.1.-, 2.3.1.85 | 411484.7.peg.1247 or 411484.7.peg.2132 or 411484.7.peg.2921 or 411484.7.peg.698 | -
3-hydroxyacyl-[acyl-carrier-protein] dehydratase (n-C8:0) | (R)-3-Hydroxyoctanoyl-[acyl-carrier protein] => Water + trans-Oct-2-enoyl-[acyl-carrier protein] | cytosol | 2.3.1.-, 2.3.1.85, 2.3.1.86 | 411484.7.peg.2129 | -
8-methyl-decanoyl-ACPmalonyl-[acyl-carrier-protein] C-acyltransferase (decarboxylating) | 8-methyl-decanoyl-ACP + proton + Malonyl-[acyl-carrier protein] => 10-methyl-3-oxo-dodecanoyl-ACP + acyl carrier protein + carbon dioxide | cytosol | - | 411484.7.peg.2131 and 411484.7.peg.2318 | -
10-methyl-3-oxo-dodecanoyl-ACPNADP+ oxidoreductase | 10-methyl-3-oxo-dodecanoyl-ACP + proton + Nicotinamide adenine dinucleotide phosphate - reduced <=> 10-methyl-3-hydroxy-dodecanoyl-ACP + Nicotinamide adenine dinucleotide phosphate | cytosol | - | 411484.7.peg.1247 or 411484.7.peg.2132 or 411484.7.peg.2921 or 411484.7.peg.698 | -
10-methyl-3-hydroxy-dodecanoyl-ACP hydro-lyase | 10-methyl-3-hydroxy-dodecanoyl-ACP => 10-methyl-trans-dodec-2-enoyl-ACP + Water | cytosol | - | 411484.7.peg.2129 | -
8-methyl-nonanoyl-ACPmalonyl-[acyl-carrier-protein] C-acyltransferase (decarboxylating) | 8-methyl-nonanoyl-ACP + proton + Malonyl-[acyl-carrier protein] => 10-methyl-3-oxo-undecanoyl-ACP + acyl carrier protein + carbon dioxide | cytosol | - | 411484.7.peg.2131 and 411484.7.peg.2318 | -
10-methyl-3-oxo-undecanoyl-ACPNADP+ oxidoreductase | 10-methyl-3-oxo-undecanoyl-ACP + proton + Nicotinamide adenine dinucleotide phosphate - reduced <=> 10-methyl-3-hydroxy-undecanoyl-ACP + Nicotinamide adenine dinucleotide phosphate | cytosol | - | 411484.7.peg.1247 or 411484.7.peg.2132 or 411484.7.peg.2921 or 411484.7.peg.698 | -
10-methyl-3-hydroxy-undecanoyl-ACP hydro-lyase | 10-methyl-3-hydroxy-undecanoyl-ACP => 10-methyl-trans-undec-2-enoyl-ACP + Water | cytosol | - | 411484.7.peg.2129 | -
9-methyl-decanoyl-ACPmalonyl-[acyl-carrier-protein] C-acyltransferase (decarboxylating) | 9-methyl-decanoyl-ACP + proton + Malonyl-[acyl-carrier protein] => 11-methyl-3-oxo-dodecanoyl-ACP + acyl carrier protein + carbon dioxide | cytosol | - | 411484.7.peg.2131 and 411484.7.peg.2318 | -
11-methyl-3-oxo-dodecanoyl-ACPNADP+ oxidoreductase | 11-methyl-3-oxo-dodecanoyl-ACP + proton + Nicotinamide adenine dinucleotide phosphate - reduced <=> 11-methyl-3-hydroxy-dodecanoyl-ACP + Nicotinamide adenine dinucleotide phosphate | cytosol | - | 411484.7.peg.1247 or 411484.7.peg.2132 or 411484.7.peg.2921 or 411484.7.peg.698 | -
11-methyl-3-hydroxy-dodecanoyl-ACP hydro-lyase | 11-methyl-3-hydroxy-dodecanoyl-ACP => 11-methyl-trans-dodec-2-enoyl-ACP + Water | cytosol | - | 411484.7.peg.2129 | -
3-hydroxyacyl-CoA dehydratase (3-hydroxyisobutyryl-CoA) | 2-Methylprop-2-enoyl-CoA + Water => (S)-3-Hydroxyisobutyryl-CoA | cytosol | 4.2.1.17 | 411484.7.peg.202 | -
3-hydroxyacyl-CoA ((R)-3-hydroxybutanoyl-CoA) | (R)-3-hydroxybutanoyl-CoA(4-) <=> crotonoyl-CoA(4-) + Water | cytosol | - | 411484.7.peg.1377 or 411484.7.peg.2937 | -
3-hydroxyacyl-CoA dehydratase (3-hydroxybutanoyl-CoA) | (S)-3-hydroxybutanoyl-CoA(4-) <=> crotonoyl-CoA(4-) + Water | cytosol | 4.2.1.150, 4.2.1.17, 4.2.1.55 | 411484.7.peg.202 | -
2-Methylprop-2-enoyl-CoA (2-Methylbut-2-enoyl-CoA) | 2-methylcrotonoyl-CoA(4-) + Water <=> (2S,3S)-3-hydroxy-2-methylbutanoyl-CoA(4-) | cytosol | - | 411484.7.peg.202 | -
3-hydroxyacyl-CoA dehydrogenase (2-Methylacetoacetyl-CoA) | (2S,3S)-3-hydroxy-2-methylbutanoyl-CoA(4-) + Nicotinamide adenine dinucleotide <=> 2-methylacetoacetyl-CoA(4-) + proton + Nicotinamide adenine dinucleotide - reduced | cytosol | 1.1.1.178, 1.1.1.35 | 411484.7.peg.1376 | -
3-hydroxyacyl-CoA dehydrogenase (acetoacetyl-CoA) | Acetoacetyl-CoA + proton + Nicotinamide adenine dinucleotide - reduced <=> (S)-3-hydroxybutanoyl-CoA(4-) + Nicotinamide adenine dinucleotide | cytosol | 1.1.1.35 | 411484.7.peg.1376 | -
3-hydroxyacyl-CoA dehydrogenase (3-oxohexanoyl-CoA) | 3-Oxohexanoyl-CoA + proton + Nicotinamide adenine dinucleotide - reduced <=> (S)-3-Hydroxyhexanoyl-CoA + Nicotinamide adenine dinucleotide | cytosol | 1.1.1.211, 1.1.1.35 | 411484.7.peg.1376 | -
3-hydroxyacyl-CoA dehydratase (3-hydroxyhexanoyl-CoA) | (S)-3-Hydroxyhexanoyl-CoA <=> Water + trans-Hex-2-enoyl-CoA | cytosol | 4.2.1.17, 4.2.1.74 | 411484.7.peg.202 | -
3-hydroxyacyl-CoA dehydrogenase (3-oxooctanoyl-CoA) | 3-Oxooctanoyl-CoA + proton + Nicotinamide adenine dinucleotide - reduced <=> (S)-3-Hydroxyoctanoyl-CoA + Nicotinamide adenine dinucleotide | cytosol | 1.1.1.211, 1.1.1.35 | 411484.7.peg.1376 | -
3-hydroxyacyl-CoA dehydratase (3-hydroxyoctanoyl-CoA) | (S)-3-Hydroxyoctanoyl-CoA <=> Water + trans-Oct-2-enoyl-CoA | cytosol | 4.2.1.17, 4.2.1.74 | 411484.7.peg.202 | -
3-hydroxyacyl-CoA dehydrogenase (3-oxodecanoyl-CoA) | 3-Oxodecanoyl-CoA + proton + Nicotinamide adenine dinucleotide - reduced <=> (S)-3-Hydroxydecanoyl-CoA + Nicotinamide adenine dinucleotide | cytosol | 1.1.1.211, 1.1.1.35 | 411484.7.peg.1376 | -
3-hydroxyacyl-CoA dehydratase (3-hydroxydecanoyl-CoA) | (S)-3-Hydroxydecanoyl-CoA <=> trans-Dec-2-enoyl-CoA + Water | cytosol | 4.2.1.17, 4.2.1.74 | 411484.7.peg.202 | -
3-hydroxyacyl-CoA dehydrogenase (3-oxododecanoyl-CoA) | 3-Oxododecanoyl-CoA + proton + Nicotinamide adenine dinucleotide - reduced <=> (S)-3-Hydroxydodecanoyl-CoA + Nicotinamide adenine dinucleotide | cytosol | 1.1.1.211, 1.1.1.35 | 411484.7.peg.1376 | -
3-hydroxyacyl-CoA dehydratase (3-hydroxydodecanoyl-CoA) | (S)-3-Hydroxydodecanoyl-CoA <=> trans-Dodec-2-enoyl-CoA + Water | cytosol | 4.2.1.17, 4.2.1.74 | 411484.7.peg.202 | -
3-hydroxyacyl-CoA dehydrogenase (3-oxotetradecanoyl-CoA) | 3-Oxotetradecanoyl-CoA + proton + Nicotinamide adenine dinucleotide - reduced <=> (S)-3-Hydroxytetradecanoyl-CoA + Nicotinamide adenine dinucleotide | cytosol | 1.1.1.211, 1.1.1.35 | 411484.7.peg.1376 | -
3-hydroxyacyl-CoA dehydratase (3-hydroxytetradecanoyl-CoA) | (S)-3-Hydroxytetradecanoyl-CoA <=> Water + trans-Tetradec-2-enoyl-CoA | cytosol | 4.2.1.17, 4.2.1.74 | 411484.7.peg.202 | -
3-hydroxyacyl-CoA dehydrogenase (3-oxohexadecanoyl-CoA) | 3-oxopalmitoyl-CoA(4-) + proton + Nicotinamide adenine dinucleotide - reduced <=> (S)-3-Hydroxyhexadecanoyl-CoA + Nicotinamide adenine dinucleotide | cytosol | 1.1.1.211, 1.1.1.35 | 411484.7.peg.1376 | -
3-hydroxyacyl-CoA dehydratase (3-hydroxyhexadecanoyl-CoA) | (S)-3-Hydroxyhexadecanoyl-CoA <=> Water + trans-Hexadec-2-enoyl-CoA | cytosol | 4.2.1.17, 4.2.1.74 | 411484.7.peg.202 | -
3-hydroxyadipyl-CoA dehydrogenase (NADH) | (3S)-3-Hydroxyadipyl-CoA + Nicotinamide adenine dinucleotide => proton + Nicotinamide adenine dinucleotide - reduced + 3-Oxoadipyl-CoA | cytosol | 1.1.1.157, 1.1.1.35 | 411484.7.peg.1376 | -
beta-ketoacyl-ACP synthase | Acetyl-ACP + proton + Malonyl-[acyl-carrier protein] => acyl carrier protein + Acetoacetyl-ACP + carbon dioxide | cytosol | 2.3.1.-, 2.3.1.179, 2.3.1.180 | 411484.7.peg.2131 and 411484.7.peg.2318 | -
3-oxoacyl-[acyl-carrier-protein] reductase (n-C4:0) | Acetoacetyl-ACP + proton + Nicotinamide adenine dinucleotide phosphate - reduced <=> (3R)-3-Hydroxyacyl-[acyl-carrier protein] + Nicotinamide adenine dinucleotide phosphate | cytosol | 1.1.1.100 | 411484.7.peg.1247 or 411484.7.peg.2132 or 411484.7.peg.2921 or 411484.7.peg.698 | -
3-hydroxyacyl-[acyl-carrier-protein] dehydratase (n-C4:0) | (3R)-3-Hydroxyacyl-[acyl-carrier protein] => But-2-enoyl-[acyl-carrier protein] + Water | cytosol | 4.2.1.58 | 411484.7.peg.2129 | -
3-hydroxy-palmetoyl-ACP synthesis | 2 proton + Malonyl-[acyl-carrier protein] + Myristoyl-ACP (n-C14:0ACP) + Nicotinamide adenine dinucleotide phosphate - reduced => R-3-hydroxypalmitoyl-[acyl-carrier protein] + acyl carrier protein + carbon dioxide + Nicotinamide adenine dinucleotide phosphate | cytosol | - | - | -

Subsystem: Fatty acid synthesis